De Novo Triacylglycerol Biosynthesis TG(18:1(11Z)/18:2(9Z,12Z)/18:4(6Z,9Z,12Z,15Z)) (SMP0066145, PW067155)

Organism: Mus musculus
Category: Metabolic

Summary:
A triglyceride (TG, triacylglycerol, TAG, or triacylglyceride) is an ester derived from glycerol and three fatty acids. Triglycerides are the main constituents of body fat in humans and other animals, as well as vegetable fat. They are also present in the blood to enable the bidirectional transference of adipose fat and blood glucose from the liver, and are a major component of human skin oils (Wikipedia). De novo biosynthesis of triglycerides is also known as the phosphatidic acid pathway, and it is mainly associated with the liver and adipose tissue. All membrane-localized enzymes are coloured dark green in the image. First, dihydroxyacetone phosphate (or glycerone phosphate) from glycolysis is used by the cytosolic enzyme glycerol-3-phosphate dehydrogenase [NAD(+)] to synthesize sn-glycerol 3-phosphate. Second, the mitochondrial outer membrane enzyme glycerol-3-phosphate acyltransferase esterifies an acyl-group to the sn-1 position of sn-glycerol 3-phosphate to form 1-acyl-sn-glycerol 3-phosphate (lysophosphatidic acid or LPA). The next three steps are localized to the endoplasmic reticulum membrane. The enzyme 1-acyl-sn-glycerol-3-phosphate acyltransferase converts LPA into phosphatidic acid (1,2-diacyl-sn-glycerol 3-phosphate) by esterifying an acyl-group to the sn-2 position of the glycerol backbone. Next, magnesium-dependent phosphatidate phosphatase catalyzes the conversion of phosphatidic acid into diacylglycerol. Last, the enzyme diacylglycerol O-acyltransferase synthesizes triacylglycerol from diacylglycerol and a fatty acyl-CoA.

Reactions and transport:
1. NADH + Dihydroxyacetone phosphate + Hydrogen Ion => NAD + Glycerol 3-phosphate; enzyme: Glycerol-3-phosphate dehydrogenase [NAD(+)], cytoplasmic (Gpd1)
2. Glycerol 3-phosphate + cis-Vaccenoyl-CoA => Coenzyme A + LPA(18:1(11Z)/0:0); enzyme: Glycerol-3-phosphate acyltransferase 1, mitochondrial (Gpam)
3. Transport: LPA(18:1(11Z)/0:0) [Mitochondrial Outer Membrane] => LPA(18:1(11Z)/0:0) [Endoplasmic Reticulum Membrane]
4. Linoleoyl-CoA + LPA(18:1(11Z)/0:0) => Coenzyme A + PA(18:1(11Z)/18:2(9Z,12Z)); enzyme: 1-acyl-sn-glycerol-3-phosphate acyltransferase beta (Agpat2)
5. Water + PA(18:1(11Z)/18:2(9Z,12Z)) => DG(18:1(11Z)/18:2(9Z,12Z)/0:0) + Phosphate; enzyme: Phosphatidate phosphatase LPIN1 (Lpin1)
6. DG(18:1(11Z)/18:2(9Z,12Z)/0:0) + Stearidonoyl-CoA => Coenzyme A + TG(18:1(11Z)/18:2(9Z,12Z)/18:4(6Z,9Z,12Z,15Z)); enzyme: Diacylglycerol O-acyltransferase 1 (Dgat1)

Linked pathways:
Glycolysis via Dihydroxyacetone phosphate

Proteins:
Diacylglycerol O-acyltransferase 1 (Dgat1, Q9Z2A7); Glycerol-3-phosphate acyltransferase 1, mitochondrial (Gpam, Q61586); Phosphatidate phosphatase LPIN1 (Lpin1, Q91ZP3); 1-acyl-sn-glycerol-3-phosphate acyltransferase beta (Agpat2, Q8K3K7); Glycerol-3-phosphate dehydrogenase [NAD(+)], cytoplasmic (Gpd1, P13707)

Metabolites:
Coenzyme A; DG(18:1(11Z)/18:2(9Z,12Z)/0:0); Dihydroxyacetone phosphate; Glycerol 3-phosphate; Hydrogen Ion; LPA(18:1(11Z)/0:0); Linoleoyl-CoA; NAD; NADH; PA(18:1(11Z)/18:2(9Z,12Z)); Phosphate; Stearidonoyl-CoA; TG(18:1(11Z)/18:2(9Z,12Z)/18:4(6Z,9Z,12Z,15Z)); Water; cis-Vaccenoyl-CoA